One subsystem of Path2Models BMID000000141688, a genome-scale metabolic model of Mus musculus: 43 reactions and 42 genes.
The model assigns no subsystems; reactions are grouped by the KEGG pathway of their KEGG reaction, so a group may be only a fragment of its pathway. Arrows are two-way because the pipeline did not curate directions.

- UDP + MNXM9255 ⇌ MNXM4137 + UDP-N-acetyl-alpha-D-glucosamine(2-) in the intracellular. MNXR59983_i (EC 2.4.1.149), encoded by B3gnt3 or B4gat1 or B3gnt2. KEGG R05974.
- GDP-beta-L-fucose(2-) + MNXM4137 ⇌ MNXM13334 + GDP(2-) in the intracellular. MNXR60051_i (EC 2.4.1.-), encoded by Fut9 or Fut4 or Fut7. KEGG R06230.
- GDP-beta-L-fucose(2-) + MNXM9269 ⇌ MNXM13346 + GDP(2-) in the intracellular. MNXR60049_i (EC 2.4.1.-), encoded by Fut9 or Fut4 or Fut7. KEGG R06224.
- GDP-beta-L-fucose(2-) + MNXM9274 ⇌ GDP(2-) + MNXM9269 in the intracellular. MNXR60048_i (EC 2.4.1.-), encoded by Fut9 or Fut4. KEGG R06222.
- GDP-beta-L-fucose(2-) + MNXM9271 ⇌ MNXM13341 + GDP(2-) in the intracellular. MNXR60050_i (EC 2.4.1.-), encoded by Fut9 or Fut4 or Fut7. KEGG R06227.
- GDP-beta-L-fucose(2-) + MNXM7896 ⇌ MNXM13386 + GDP(2-) in the intracellular. MNXR60047_i (EC 2.4.1.-), encoded by Fut4 or Fut9 or Fut7. KEGG R06221.
- GDP-beta-L-fucose(2-) + MNXM9306 ⇌ GDP(2-) + MNXM9274 in the intracellular. MNXR60004_i (EC 2.4.1.152), encoded by Fut4 or Fut9. KEGG R06039.
- GDP-beta-L-fucose(2-) + MNXM4137 ⇌ GDP(2-) + MNXM7896 in the intracellular. MNXR60003_i (EC 2.4.1.152), encoded by Fut4 or Fut9. KEGG R06038.
- CMP-N-acetyl-beta-neuraminate + MNXM7896 ⇌ MNXM13376 + CMP in the intracellular. MNXR16488_i (EC 2.4.99.-), encoded by St3gal6. KEGG R06232.
- GDP-beta-L-fucose(2-) + MNXM6480 ⇌ GDP(2-) + MNXM9271 in the intracellular. MNXR60011_i (EC 2.4.1.152), encoded by Fut4 or Fut9. KEGG R06076.
- GDP-beta-L-fucose(2-) + MNXM6482 ⇌ MNXM13347 + GDP(2-) in the intracellular. MNXR60017_i (EC 2.4.1.152), encoded by Fut4 or Fut9 or Fut7. KEGG R06095.
- GDP-beta-L-fucose(2-) + alpha-Neup5NAc-(2->3)-beta-D-Galp-(1->4)-beta-D-GlcpNAc-(1->3)-beta-D-Galp-(1->4)-beta-D-Glcp-(1<->1')-Cer ⇌ MNXM13351 + GDP(2-) in the intracellular. MNXR60010_i (EC 2.4.1.152), encoded by Fut4 or Fut7 or Fut9. KEGG R06075.
- beta-D-galactosyl-(1->4)-N-acetyl-beta-D-glucosaminyl-(1->3)-beta-D-galactosyl-(1->4)-beta-D-glucosyl-(1<->1)-ceramide + GDP-beta-L-fucose(2-) ⇌ MNXM13369 + GDP(2-) in the intracellular. MNXR59997_i (EC 2.4.1.152), encoded by Fut4 or Fut9 or Fut7. KEGG R06025.
- GDP-beta-L-fucose(2-) + MNXM7895 ⇌ GDP(2-) + MNXM9259 in the intracellular. galactoside 2-alpha-L-fucosyltransferase / xyloglucan alpha-(1,2)-fucosyltransferase (FUT1) (FT1) (EC 2.4.1.69), encoded by Fut1 or Fut2 or Fut2b. KEGG R06085.
- GDP-beta-L-fucose(2-) + MNXM9259 ⇌ GDP(2-) + MNXM9286 in the intracellular. R06086_c (EC 2.4.1.69), encoded by Fut1 or Fut2 or Fut2b. KEGG R06086.
- GDP-beta-L-fucose(2-) + MNXM9261 ⇌ GDP(2-) + MNXM9286 in the intracellular. MNXR60016_i (EC 2.4.1.69), encoded by Fut1 or Fut2 or Fut2b. KEGG R06090.
- GDP-beta-L-fucose(2-) + MNXM7895 ⇌ GDP(2-) + MNXM9261 in the intracellular. MNXR60015_i (EC 2.4.1.69), encoded by Fut1 or Fut2 or Fut2b. KEGG R06089.
- GDP-beta-L-fucose(2-) + MNXM9319 ⇌ GDP(2-) + MNXM9284 in the intracellular. R06041_c (EC 2.4.1.69), encoded by Fut1 or Fut2 or Fut2b. KEGG R06041.
- UDP-N-acetyl-alpha-D-galactosamine + MNXM9284 ⇌ MNXM13383 + UDP in the intracellular. MNXR60040_i (EC 2.4.1.40), encoded by Abo. KEGG R06191.
- beta-D-galactosyl-(1->4)-N-acetyl-beta-D-glucosaminyl-(1->3)-beta-D-galactosyl-(1->4)-beta-D-glucosyl-(1<->1)-ceramide + GDP-beta-L-fucose(2-) ⇌ GDP(2-) + MNXM6482 in the intracellular. galactoside 2-alpha-L-fucosyltransferase / xyloglucan alpha-(1,2)-fucosyltransferase (FUT1) (FT1) (EC 2.4.1.69), encoded by Fut1 or Fut2 or Fut2b. KEGG R06024.
- UDP + MNXM9318 ⇌ MNXM6482 + UDP-alpha-D-galactose in the intracellular. MNXR59999_i (EC 2.4.1.37), encoded by Abo or Ggta1. KEGG R06029.
- UDP + Type A glycolipid ⇌ MNXM6482 + UDP-N-acetyl-alpha-D-galactosamine in the intracellular. MNXR60037_i (EC 2.4.1.40), encoded by Abo. KEGG R06187.
- UDP + MNXM9292 ⇌ MNXM6480 + UDP-N-acetyl-alpha-D-galactosamine in the intracellular. MNXR60042_i (EC 2.4.1.40), encoded by Abo. KEGG R06193.
- MNXM6480 + UDP-alpha-D-galactose ⇌ MNXM13394 + UDP in the intracellular. MNXR60039_i (EC 2.4.1.37), encoded by Abo. KEGG R06190.
- GDP-beta-L-fucose(2-) + MNXM4137 ⇌ GDP(2-) + MNXM6480 in the intracellular. galactoside 2-alpha-L-fucosyltransferase / xyloglucan alpha-(1,2)-fucosyltransferase (FUT1) (FT1) (EC 2.4.1.69), encoded by Fut1 or Fut2 or Fut2b. KEGG R06035.
- GDP-beta-L-fucose(2-) + MNXM9299 ⇌ GDP(2-) + MNXM9318 in the intracellular. galactoside 2-alpha-L-fucosyltransferase / xyloglucan alpha-(1,2)-fucosyltransferase (FUT1) (FT1) (EC 2.4.1.-), encoded by Fut1 or Fut2 or Fut2b. KEGG R06027.
- GDP-beta-L-fucose(2-) + MNXM9276 ⇌ GDP(2-) + MNXM9334 in the intracellular. R06031_c (EC 2.4.1.69), encoded by Fut1 or Fut2 or Fut2b. KEGG R06031.
- UDP-N-acetyl-alpha-D-galactosamine + MNXM9334 ⇌ MNXM13399 + UDP in the intracellular. MNXR60045_i (EC 2.4.1.40), encoded by Abo. KEGG R06197.
- H(+) + beta-D-galactosyl-(1->4)-N-acetyl-beta-D-glucosaminyl-(1->3)-beta-D-galactosyl-(1->4)-beta-D-glucosyl-(1<->1)-ceramide + GDP-beta-L-fucose(2-) ⇌ H(+) + GDP(2-) + alpha-L-fucosyl-(1->2)-beta-D-galactosyl-(1->3)-N-acetyl-beta-D-glucosaminyl-(1->3)-beta-D-galactosyl-(1->4)-beta-D-glucosyl-(1<->1)-ceramide in the intracellular. R04646 (EC 2.4.1.69), encoded by Fut1 or Fut2 or Fut2b. KEGG R04646, R06156.
- H(+) + UDP + Gal-alpha1->3(Fuc-alpha1->2)Gal-beta1->3GlcNAc-beta1->3LacCer ⇌ alpha-L-fucosyl-(1->2)-beta-D-galactosyl-(1->3)-N-acetyl-beta-D-glucosaminyl-(1->3)-beta-D-galactosyl-(1->4)-beta-D-glucosyl-(1<->1)-ceramide + UDP-alpha-D-galactose in the intracellular. R05107 (EC 2.4.1.37), encoded by Abo or Ggta1. KEGG R05107, R06168.
- UDP + MNXM9330 ⇌ alpha-L-fucosyl-(1->2)-beta-D-galactosyl-(1->3)-N-acetyl-beta-D-glucosaminyl-(1->3)-beta-D-galactosyl-(1->4)-beta-D-glucosyl-(1<->1)-ceramide + UDP-N-acetyl-alpha-D-galactosamine in the intracellular. MNXR60031_i (EC 2.4.1.40), encoded by Abo. KEGG R06167.
- UDP + MNXM4137 ⇌ N-acetyl-beta-D-glucosaminyl-(1->3)-beta-D-galactosyl-(1->4)-N-acetyl-beta-D-glucosaminyl-(1->3)-beta-D-galactosyl-(1->4)-beta-D-glucosyl-(1<->1)-ceramide + UDP-alpha-D-galactose in the intracellular. MNXR60001_i (EC 2.4.1.-), encoded by B4galt4 or B4galt3 or B4galt1. KEGG R06033.
- H(+) + UDP + N-acetyl-beta-D-glucosaminyl-(1->3)-beta-D-galactosyl-(1->4)-N-acetyl-beta-D-glucosaminyl-(1->3)-beta-D-galactosyl-(1->4)-beta-D-glucosyl-(1<->1)-ceramide ⇌ beta-D-galactosyl-(1->4)-N-acetyl-beta-D-glucosaminyl-(1->3)-beta-D-galactosyl-(1->4)-beta-D-glucosyl-(1<->1)-ceramide + UDP-N-acetyl-alpha-D-glucosamine(2-) in the intracellular. UDP-N-acetyl-D-glucosamine:beta-D-galactosyl-1,4-N-acetyl-beta-D-glucosaminyl-1,3-beta-D-galactosyl-1,4-beta-D-glucosylceramide beta-1,3-acetylglucosaminyltransferase (EC 2.4.1.149, 2.4.1.163), encoded by B3gnt4 or B3gnt3 or B4gat1 or B3gnt2. KEGG R04659, R05975.
- H(+) + beta-D-galactosyl-(1->4)-N-acetyl-beta-D-glucosaminyl-(1->3)-beta-D-galactosyl-(1->4)-beta-D-glucosyl-(1<->1)-ceramide + UDP ⇌ N-acetyl-beta-D-glucosaminyl-(1->3)-beta-D-galactosyl-(1->4)-beta-D-glucosyl-(1<->1)-ceramide + UDP-alpha-D-galactose in the intracellular. UDPgalactose:N-acetyl-D-glucosaminyl-1,3-D-galactosyl-1,4-D-glucosylceramide beta-D-galactosyltransferase (EC 2.4.1.-, 2.4.1.86), encoded by B4galt4 or B4galt3 or B4galt2 or B4galt1 or B3galt1 or B3galt2 or B3galt5 or B3gnt5. KEGG R04610, R05977.
- lactosyl-N-acylsphingosine + UDP-N-acetyl-alpha-D-glucosamine(2-) ⇌ H(+) + N-acetyl-beta-D-glucosaminyl-(1->3)-beta-D-galactosyl-(1->4)-beta-D-glucosyl-(1<->1)-ceramide + UDP in the intracellular. UDP-N-acetyl-D-glucosamine:D-galactosyl-1,4-beta-D-glucosylceramide beta-1,3-acetylglucosaminyltransferase (EC 2.4.1.206), encoded by B3gnt5. KEGG R04493, R05971.
- UDP + MNXM9299 ⇌ beta-D-galactosyl-(1->4)-N-acetyl-beta-D-glucosaminyl-(1->3)-beta-D-galactosyl-(1->4)-beta-D-glucosyl-(1<->1)-ceramide + UDP-alpha-D-galactose in the intracellular. MNXR59984_i (EC 2.4.1.87), encoded by Ggta1 or Abo. KEGG R05978.
- CMP-N-acetyl-beta-neuraminate + beta-D-galactosyl-(1->4)-N-acetyl-beta-D-glucosaminyl-(1->3)-beta-D-galactosyl-(1->4)-beta-D-glucosyl-(1<->1)-ceramide ⇌ CMP + alpha-Neup5NAc-(2->3)-beta-D-Galp-(1->4)-beta-D-GlcpNAc-(1->3)-beta-D-Galp-(1->4)-beta-D-Glcp-(1<->1')-Cer in the intracellular. CMP-N-acetylneuraminate:neolactotetraosylceramide alpha-2,3-sialyltransferase (EC 2.4.99.10), encoded by St3gal6 or MetaCyc_MGI_109243_MONOMER or MetaCyc_MGI_106019_MONOMER or MetaCyc_MGI_1888707_MONOMER or MetaCyc_MGI_98304_MONOMER or MetaCyc_MGI_107553_MONOMER or MetaCyc_MGI_1341826_MONOMER or MetaCyc_MGI_1316743_MONOMER or MetaCyc_MGI_99427_MONOMER or MetaCyc_MGI_106020_MONOMER or MetaCyc_MGI_106011_MONOMER or MetaCyc_MGI_1339963_MONOMER or MetaCyc_MGI_1316659_MONOMER or MetaCyc_MGI_1349471_MONOMER or MetaCyc_MGI_1341828_MONOMER or MetaCyc_MGI_2386797_MONOMER or MetaCyc_MGI_1355316_MONOMER or MetaCyc_MGI_106018_MONOMER. KEGG R04656, R06026.
- CMP-N-acetyl-beta-neuraminate + alpha-Neup5NAc-(2->3)-beta-D-Galp-(1->4)-beta-D-GlcpNAc-(1->3)-beta-D-Galp-(1->4)-beta-D-Glcp-(1<->1')-Cer ⇌ MNXM13366 + CMP in the intracellular. MNXR48770_i (EC 2.4.99.8), encoded by St8sia1. KEGG R06032.
- UDP + MNXM9309 ⇌ beta-D-galactosyl-(1->4)-N-acetyl-beta-D-glucosaminyl-(1->3)-beta-D-galactosyl-(1->4)-beta-D-glucosyl-(1<->1)-ceramide + UDP-alpha-D-galactose in the intracellular. MNXR60032_i (EC 2.4.1.87), encoded by Ggta1 or Abo. KEGG R06169.
- CMP-N-acetyl-beta-neuraminate + beta-D-galactosyl-(1->4)-N-acetyl-beta-D-glucosaminyl-(1->3)-beta-D-galactosyl-(1->4)-beta-D-glucosyl-(1<->1)-ceramide ⇌ CMP + MNXM9327 in the intracellular. MNXR36276_i (EC 2.4.99.6), encoded by St3gal3 or St3gal4. KEGG R06153.
- UDP + MNXM9289 ⇌ MNXM4137 + UDP-N-acetyl-alpha-D-glucosamine(2-) in the intracellular. MNXR60038_i (EC 2.4.1.150), encoded by Gcnt2. KEGG R06189.
- CMP-N-acetyl-beta-neuraminate + MNXM4137 ⇌ MNXM13364 + CMP in the intracellular. MNXR16428_i (EC 2.4.99.10), encoded by St3gal6. KEGG R06037.
- GDP-beta-L-fucose(2-) + MNXM9309 ⇌ GDP(2-) + Gal-alpha1->3(Fuc-alpha1->2)Gal-beta1->3GlcNAc-beta1->3LacCer in the intracellular. Galactoside_alpha_1_2_L_fucosyltransferase (EC 2.4.1.69), encoded by Fut1 or Fut2 or Fut2b. KEGG R06170.

Subsystem: Glycosphingolipid biosynthesis - lacto and neolacto series